A KEGG organism pathway
Organism: Hydrogenobaculum sp. HO (Prokaryotes > Bacteria > Aquificota > Hydrogenobaculum)
Genes are placed on KEGG's reference pathway by orthology. The organism may not use every step.

Reaction sequence 1 (genes listed for only part of it):
1) Pyruvate => (R)-2-Methylmalate. Reaction R07399. No gene is listed for this step.
2) (R)-2-Methylmalate <=> 2-Methylmaleate. (R)-2-Methylmalate <=> 2-Methylmaleate + H2O (R03896, EC 4.2.1.35). Catalysed by 3-isopropylmalate/(R)-2-methylmalate dehydratase large subunit: HydHO_0508; 3-isopropylmalate/(R)-2-methylmalate dehydratase small subunit: HydHO_0434.
3) 2-Methylmaleate <=> D-erythro-3-Methylmalate. 2-Methylmaleate + H2O <=> D-erythro-3-Methylmalate (R03898, EC 4.2.1.35). Catalysed by 3-isopropylmalate/(R)-2-methylmalate dehydratase large subunit: HydHO_0508; 3-isopropylmalate/(R)-2-methylmalate dehydratase small subunit: HydHO_0434.
4) D-erythro-3-Methylmalate <=> 2-Oxobutanoate. 2-Oxobutanoate + CO2 + NADH + H+ <=> D-erythro-3-Methylmalate + NAD+ (R00994, EC 1.1.1.85). Catalysed by 3-isopropylmalate dehydrogenase: HydHO_1250.

Further reactions:
* Pyruvate => (S)-2-Acetolactate. (S)-2-Acetolactate + CO2 <=> 2 Pyruvate (R00226, EC 2.2.1.6). Catalysed by acetolactate synthase I/II/III large subunit: HydHO_1202; acetolactate synthase I/III small subunit: HydHO_1201.
* Itaconate <=> Itaconyl-CoA. ATP + Itaconate + CoA <=> ADP + Orthophosphate + Itaconyl-CoA (R02404, EC 6.2.1.5). Catalysed by succinyl-CoA synthetase alpha subunit: HydHO_0919; succinyl-CoA synthetase beta subunit: HydHO_0920.

The pathway described above: C5-Branched dibasic acid metabolism - Hydrogenobaculum sp. HO
KEGG pathway hho00660
Class: Metabolism > Carbohydrate metabolism
